(aminomethyl)phosphonate degradation in Klebsiella pneumoniae subsp. pneumoniae HS11286
Subsystem of Klebsiella_pneumoniae_subsp._pneumoniae_HS11286_Metacyc (JunGeng/Microbiota-D3), a genome-scale metabolic model of Klebsiella pneumoniae subsp. pneumoniae HS11286. It holds 7 reactions and 12 genes.

1. inorganic pyrophosphatase;inorganic diphosphatase;diphosphate phosphatase (INORGPYROPHOSPHAT-RXN), EC 3.6.1.1
   diphosphate + H2O -> H+ + 2 phosphate  (system)
   Genes: KPHS_04630 [YP_005224763.1] or KPHS_10650 [YP_005225365.1] or KPHS_28210 [YP_005227121.1]

2. alpha-D-ribose-1-(2-N-acetamidomethylphosphonate)-5-triphosphate synthase (RXN-17954), EC 2.7.8.37
   ATP + (acetamidomethyl)phosphonate -> adenine + alpha-D-ribose 1-(acetamidomethylphosphonate) 5-triphosphate  (system)
   Genes: KPHS_03370 [YP_005224637.1] or KPHS_03400 [YP_005224640.1] or KPHS_03410 [YP_005224641.1] or KPHS_03420 [YP_005224642.1]
   Evidence: PMID 22089136

3. adenine phosphoribosyltransferase (ADENPRIBOSYLTRAN-RXN), EC 2.4.2.7
   adenine + 5-phospho-alpha-D-ribose 1-diphosphate -> AMP + diphosphate  (system)
   Genes: KPHS_11960 [YP_005225496.1]

4. alpha-D-ribose-1-(2-N-acetamidomethylphosphonate)-5-triphosphate diphosphatase (RXN-17955), EC 3.6.1.63
   alpha-D-ribose 1-(acetamidomethylphosphonate) 5-triphosphate + H2O -> alpha-D-ribose-1-(2-N-acetamidomethylphosphonate) 5-phosphate + diphosphate + H+  (system)
   Genes: KPHS_03360 [YP_005224636.1]
   Evidence: PMID 22089136

5. carbon-phosphorous lyase (RXN-17956), EC 4.7.1.1
   alpha-D-ribose-1-(2-N-acetamidomethylphosphonate) 5-phosphate + A(H2) + S-Adenosyl-L-methionine -> an oxidized electron carrier + 5'-deoxyadenosine + N-methylacetamide + 5-phospho-alpha-D-ribose 1,2-cyclic phosphate + L-methionine + H+  (system)
   Genes: KPHS_03390 [YP_005224639.1]
   Evidence: PMID 22089136

6. 5-phospho-alpha-D-ribosyl 1,2-cyclic phosphate phosphodiesterase;phosphoribosyl 1,2-cyclic phosphate phosphodiesterase (RXN0-6710), EC 3.1.4.55
   5-phospho-alpha-D-ribose 1,2-cyclic phosphate + H2O -> H+ + alpha-D-ribose 1,5-bisphosphate  (system)
   Genes: KPHS_03340 [YP_005224634.1]
   Evidence: PMID 19366688, 21341651, 21830807

7. ribose 1,5-bisphosphate phosphokinase (RXN0-1401), EC 2.7.4.23
   ATP + alpha-D-ribose 1,5-bisphosphate -> ADP + 5-phospho-alpha-D-ribose 1-diphosphate  (system)
   Genes: KPHS_03350 [YP_005224635.1]